# Cardiolipin Biosynthesis CL(18:1(9Z)/20:4(5Z,8Z,11Z,14Z)/18:4(6Z,9Z,12Z,15Z)/20:2(11Z,14Z)) (SMP0215629)

Organism: Homo sapiens
Category: Metabolite Pathway / Metabolic

## Description
Cardiolipin (CL) is an important component of the inner mitochondrial membrane where it constitutes about 20% of the total lipid composition. It is essential for the optimal function of numerous enzymes that are involved in mitochondrial energy metabolism (Wikipedia). Cardiolipin biosynthesis occurs mainly in the mitochondria, but there also exists an alternative synthesis route for CDP-diacylglycerol that takes place in the endoplasmic reticulum. This second route may supplement this pathway. All membrane-localized enzymes are coloured dark green in the image. First, dihydroxyacetone phosphate (or glycerone phosphate) from glycolysis is used by the cytosolic enzyme glycerol-3-phosphate dehydrogenase [NAD(+)] to synthesize sn-glycerol 3-phosphate. Second, the mitochondrial outer membrane enzyme glycerol-3-phosphate acyltransferase esterifies an acyl-group to the sn-1 position of sn-glycerol 3-phosphate to form 1-acyl-sn-glycerol 3-phosphate (lysophosphatidic acid or LPA). Third, the enzyme 1-acyl-sn-glycerol-3-phosphate acyltransferase converts LPA into phosphatidic acid (PA or 1,2-diacyl-sn-glycerol 3-phosphate) by esterifying an acyl-group to the sn-2 position of the glycerol backbone. PA is then transferred to the inner mitochondrial membrane to continue cardiolipin synthesis. Fourth, magnesium-dependent phosphatidate cytidylyltransferase catalyzes the conversion of PA into CDP-diacylglycerol. Fifth, CDP-diacylglycerol--glycerol-3-phosphate 3-phosphatidyltransferase synthesizes phosphatidylglycerophosphate (PGP). Sixth, phosphatidylglycerophosphatase and protein-tyrosine phosphatase dephosphorylates PGP to form phosphatidylglycerol (PG). Last, cardiolipin synthase catalyzes the synthesis of cardiolipin by transferring a phosphatidyl group from a second CDP-diacylglycerol to PG. It requires a divalent metal cation cofactor.

## Proteins
Glycerol-3-phosphate dehydrogenase [NAD(+)], cytoplasmic (GPD1, P21695); 1-Acyl-sn-glycerol-3-phosphate acyltransferase epsilon (AGPAT5, Q9NUQ2); Phosphatidate cytidylyltransferase 2 (CDS2, O95674); CDP-diacylglycerol--glycerol-3-phosphate 3-phosphatidyltransferase, mitochondrial (PGS1, Q32NB8); Phosphatidylglycerophosphatase and protein-tyrosine phosphatase 1 (PTPMT1, Q8WUK0); Cardiolipin synthase (CRLS1, Q9UJA2); Glycerol-3-phosphate acyltransferase

## Genes in the diagram
GPAM

## Metabolites
Arachidonyl-CoA; CDP-DG(18:1(9Z)/20:4(5Z,8Z,11Z,14Z)); Coenzyme A; Cytidine monophosphate; Cytidine triphosphate; Dihydroxyacetone phosphate; Glycerol 3-phosphate; Hydrogen Ion; LysoPA(18:1(9Z)/0:0); NAD; NADH; Oleoyl-CoA; PA(18:1(9Z)/20:4(5Z,8Z,11Z,14Z)); PG(16:0/16:0); PGP(18:1(9Z)/20:4(5Z,8Z,11Z,14Z)); Phosphate; Pyrophosphate; Water

## Reactions among these elements
1. Dihydroxyacetone phosphate + NADH => Glycerol 3-phosphate + NAD; enzyme: Glycerol-3-phosphate dehydrogenase [NAD(+)], cytoplasmic (GPD1)
2. Oleoyl-CoA + Glycerol 3-phosphate => Coenzyme A + LysoPA(18:1(9Z)/0:0); enzyme: Glycerol-3-phosphate acyltransferase (GPAM), glycerol-3-phosphate acyltransferase
3. LysoPA(18:1(9Z)/0:0) + Arachidonyl-CoA => PA(18:1(9Z)/20:4(5Z,8Z,11Z,14Z)) + Coenzyme A; enzyme: 1-Acyl-sn-glycerol-3-phosphate acyltransferase epsilon (AGPAT5)
4. Cytidine triphosphate + PA(18:1(9Z)/20:4(5Z,8Z,11Z,14Z)) => Pyrophosphate + CDP-DG(18:1(9Z)/20:4(5Z,8Z,11Z,14Z)); enzyme: Phosphatidate cytidylyltransferase 2 (CDS2)
5. CDP-DG(18:1(9Z)/20:4(5Z,8Z,11Z,14Z)) + Glycerol 3-phosphate => PGP(18:1(9Z)/20:4(5Z,8Z,11Z,14Z)) + Cytidine monophosphate; enzyme: CDP-diacylglycerol--glycerol-3-phosphate 3-phosphatidyltransferase, mitochondrial (PGS1)

## References
PMID 16678169, PMID 21173190, PMID 22409430, PMID 18238778, PMID 24549054, PMID 7772607, PMID 14702039, PMID 17974005